Model Exported from COBRA Toolbox (emilpaulitz/PCM): MetaCyc:glycolysis I (from glucose 6-phosphate)
Organism: an organism or community that the file does not name
30 reactions and 18 genes.

reaction | equation | compartment | EC | gene rule | PMID
PyrK_h_EXP_1: Pyr kinase | Adenosine 5-diphosphate + Phosphoenolpyruvate + H+, proton + 0.00453478 prot_G00074 + 0.00471312 prot_G00660 => Adenosine 5-triphosphate + Pyruvate | chloroplast | 2.7.1.40 | ATAre_2_1G38810 and ATAre_2_3G32100 | -
R00199: ATP:pyruvate,water phosphotransferase | H2O, water + Adenosine 5-triphosphate + Pyruvate + 0.448082 prot_standard => Adenosine 5-monophosphate + Orthophosphate + Phosphoenolpyruvate + 2 H+, proton | chloroplast | 2.7.9.2 | - | -
PyrK_h_EXP_2: Pyr kinase | Adenosine 5-diphosphate + Phosphoenolpyruvate + H+, proton + 0.00471312 prot_G00660 + 0.00459929 prot_G01558 => Adenosine 5-triphosphate + Pyruvate | chloroplast | 2.7.1.40 | ATAre_2_3G32100 and ATAre_2_5G51240 | -
R00756_EXP_1: ATP:D-fructose-6-phosphate 1-phosphotransferase | Adenosine 5-triphosphate + H+, proton + D-Fructose 6-phosphate + 0.446606 prot_G00575 => Adenosine 5-diphosphate + Fructose 1,6-bisphosphate | chloroplast | 2.7.1.11 | ATAre_2_2G22150 | -
R01512_REV_EXP_1: ATP:3-phospho-D-glycerate 1-phosphotransferase (reversible) | Adenosine 5-diphosphate + 3-Phospho-D-glyceroyl phosphate + 0.00435941 prot_G00356 => Adenosine 5-triphosphate + 3-Phosphoglycerate | chloroplast | 2.7.2.3 | ATAre_2_1G50420 | -
R00756_EXP_2: ATP:D-fructose-6-phosphate 1-phosphotransferase | Adenosine 5-triphosphate + H+, proton + D-Fructose 6-phosphate + 0.226449 prot_G01260 => Adenosine 5-diphosphate + Fructose 1,6-bisphosphate | chloroplast | 2.7.1.11 | ATAre_2_5G59710 | -
R01512_REV_EXP_2: ATP:3-phospho-D-glycerate 1-phosphotransferase (reversible) | Adenosine 5-diphosphate + 3-Phospho-D-glyceroyl phosphate + 0.00436922 prot_G00824 => Adenosine 5-triphosphate + 3-Phosphoglycerate | chloroplast | 2.7.2.3 | ATAre_2_3G21550 | -
R01512_EXP_1: ATP:3-phospho-D-glycerate 1-phosphotransferase | Adenosine 5-triphosphate + 3-Phosphoglycerate + 0.135518 prot_G00356 => Adenosine 5-diphosphate + 3-Phospho-D-glyceroyl phosphate | chloroplast | 2.7.2.3 | ATAre_2_1G50420 | -
R01061_REV_EXP_1: D-glyceraldehyde-3-phosphate:NAD+ oxidoreductase (phosphorylating) (reversible) | NADH + H+, proton + 3-Phospho-D-glyceroyl phosphate + 0.140667 prot_G00133 => Orthophosphate + Glyceraldehyde 3-phosphate + NAD+ | chloroplast | 1.2.1.12, 1.2.1.59 | ATAre_2_1G24940 | -
R01015: D-glyceraldehyde-3-phosphate aldose-ketose-isomerase | Glyceraldehyde 3-phosphate + 0.00227585 prot_G00458 => glycerone phosphate | chloroplast | 5.3.1.1 | ATAre_2_2G21030 | -
R01015_REV: D-glyceraldehyde-3-phosphate aldose-ketose-isomerase (reversible) | glycerone phosphate + 0.00710571 prot_G00458 => Glyceraldehyde 3-phosphate | chloroplast | 5.3.1.1 | ATAre_2_2G21030 | -
R01061_EXP_1: D-glyceraldehyde-3-phosphate:NAD+ oxidoreductase (phosphorylating) | Orthophosphate + Glyceraldehyde 3-phosphate + NAD+ + 0.0862292 prot_G00133 => NADH + H+, proton + 3-Phospho-D-glyceroyl phosphate | chloroplast | 1.2.1.12, 1.2.1.59 | ATAre_2_1G24940 | -
R01061_REV_EXP_2: D-glyceraldehyde-3-phosphate:NAD+ oxidoreductase (phosphorylating) (reversible) | NADH + H+, proton + 3-Phospho-D-glyceroyl phosphate + 0.140475 prot_G00190 => Orthophosphate + Glyceraldehyde 3-phosphate + NAD+ | chloroplast | 1.2.1.12, 1.2.1.59 | ATAre_2_1G71160 | -
R01061_EXP_2: D-glyceraldehyde-3-phosphate:NAD+ oxidoreductase (phosphorylating) | Orthophosphate + Glyceraldehyde 3-phosphate + NAD+ + 0.0861111 prot_G00190 => NADH + H+, proton + 3-Phospho-D-glyceroyl phosphate | chloroplast | 1.2.1.12, 1.2.1.59 | ATAre_2_1G71160 | -
R01068_REV_EXP_1: D-fructose-1,6-bisphosphate D-glyceraldehyde-3-phosphate-lyase (glycerone-phosphate-forming) (reversible) | 4 H+, proton + glycerone phosphate + Glyceraldehyde 3-phosphate + 1.22417 prot_G00634 => Fructose 1,6-bisphosphate | chloroplast | 4.1.2.13 | ATAre_2_2G10140 | -
R00762: D-Fructose-1,6-bisphosphate 1-phosphohydrolase | H2O, water + Fructose 1,6-bisphosphate + 4.18011 prot_G00866 => Orthophosphate + 2 H+, proton + D-Fructose 6-phosphate | chloroplast | 3.1.3.11 | ATAre_2_3G49240 | -
R01068_REV_EXP_2: D-fructose-1,6-bisphosphate D-glyceraldehyde-3-phosphate-lyase (glycerone-phosphate-forming) (reversible) | 4 H+, proton + glycerone phosphate + Glyceraldehyde 3-phosphate + 1.23965 prot_G00427 => Fructose 1,6-bisphosphate | chloroplast | 4.1.2.13 | ATAre_2_2G21200 | -
R01068_EXP_1: D-fructose-1,6-bisphosphate D-glyceraldehyde-3-phosphate-lyase (glycerone-phosphate-forming) | Fructose 1,6-bisphosphate + 0.151835 prot_G00634 => 4 H+, proton + glycerone phosphate + Glyceraldehyde 3-phosphate | chloroplast | 4.1.2.13 | ATAre_2_2G10140 | -
R01068_REV_EXP_3: D-fructose-1,6-bisphosphate D-glyceraldehyde-3-phosphate-lyase (glycerone-phosphate-forming) (reversible) | 4 H+, proton + glycerone phosphate + Glyceraldehyde 3-phosphate + 1.24274 prot_G01193 => Fructose 1,6-bisphosphate | chloroplast | 4.1.2.13 | ATAre_2_4G45800 | -
R01068_EXP_2: D-fructose-1,6-bisphosphate D-glyceraldehyde-3-phosphate-lyase (glycerone-phosphate-forming) | Fructose 1,6-bisphosphate + 0.153755 prot_G00427 => 4 H+, proton + glycerone phosphate + Glyceraldehyde 3-phosphate | chloroplast | 4.1.2.13 | ATAre_2_2G21200 | -
R01068_EXP_3: D-fructose-1,6-bisphosphate D-glyceraldehyde-3-phosphate-lyase (glycerone-phosphate-forming) | Fructose 1,6-bisphosphate + 0.154139 prot_G01193 => 4 H+, proton + glycerone phosphate + Glyceraldehyde 3-phosphate | chloroplast | 4.1.2.13 | ATAre_2_4G45800 | -
R02740_REV: alpha-D-Glucose 6-phosphate ketol-isomerase (reversible) | D-Fructose 6-phosphate + 0.0239568 prot_G01040 => alpha-D-Glucose 6-phosphate | chloroplast | 5.3.1.9 | ATAre_2_4G31440 | -
R02740: alpha-D-Glucose 6-phosphate ketol-isomerase | alpha-D-Glucose 6-phosphate + 0.00467626 prot_G01040 => D-Fructose 6-phosphate | chloroplast | 5.3.1.9 | ATAre_2_4G31440 | -
R01512_EXP_2: ATP:3-phospho-D-glycerate 1-phosphotransferase | Adenosine 5-triphosphate + 3-Phosphoglycerate + 0.135823 prot_G00824 => Adenosine 5-diphosphate + 3-Phospho-D-glyceroyl phosphate | chloroplast | 2.7.2.3 | ATAre_2_3G21550 | -
R01518_REV_EXP_1: D-phosphoglycerate 2,3-phosphomutase (reversible) | 3-Phosphoglycerate + 0.016403 prot_G00357 => 2-Phosphoglycerate | chloroplast | 5.4.2.11, 5.4.2.12 | ATAre_2_1G30400 | -
R00658: 2-phospho-D-glycerate hydro-lyase (phosphoenolpyruvate-forming) | 2-Phosphoglycerate + 0.0517983 prot_G00316 => H2O, water + Phosphoenolpyruvate | chloroplast | 4.2.1.11 | ATAre_2_1G65870 | -
R00658_REV: 2-phospho-D-glycerate hydro-lyase (phosphoenolpyruvate-forming) (reversible) | H2O, water + Phosphoenolpyruvate + 0.34968 prot_G00316 => 2-Phosphoglycerate | chloroplast | 4.2.1.11 | ATAre_2_1G65870 | -
R01518_EXP_1: D-phosphoglycerate 2,3-phosphomutase | 2-Phosphoglycerate + 0.00271675 prot_G00357 => 3-Phosphoglycerate | chloroplast | 5.4.2.11, 5.4.2.12 | ATAre_2_1G30400 | -
R01518_REV_EXP_2: D-phosphoglycerate 2,3-phosphomutase (reversible) | 3-Phosphoglycerate + 0.016358 prot_G00309 => 2-Phosphoglycerate | chloroplast | 5.4.2.11, 5.4.2.12 | ATAre_2_1G69730 | -
R01518_EXP_2: D-phosphoglycerate 2,3-phosphomutase | 2-Phosphoglycerate + 0.00270929 prot_G00309 => 3-Phosphoglycerate | chloroplast | 5.4.2.11, 5.4.2.12 | ATAre_2_1G69730 | -